One subsystem of SRR9206144.asm1 (Gibbons-Lab/2021_microbiome_course_data), a genome-scale metabolic model of an organism or community that the file does not name: 20 reactions and 27 genes.
The model file names no subsystems; reactions are grouped by the subsystem or pathway that their identifiers have in BiGG, VMH, KEGG or MetaCyc, so a group may be only a fragment of its pathway.

1. AADb
   Acetate + ATP <=> Acetyl-adenylate + Diphosphate  (cytosol)
   Genes: k141_127_136 or k141_91_47

2. AADa
   Acetyl-adenylate + CoA <=> Acetyl-CoA + AMP  (cytosol)
   Genes: k141_127_136 or k141_91_47

3. Acetaldehyde dehydrogenase (acetylating), EC 1.2.1.10
   Acetaldehyde + CoA + NAD+ <=> Acetyl-CoA + H+ + NADH  (cytosol)
   Genes: k141_100_6 or k141_76_42 or k141_91_66

4. Phosphotransacetylase, EC 2.3.1.8
   Acetyl-CoA + Phosphate <=> Acetyl phosphate + CoA  (cytosol)
   Genes: k141_60_90 or k141_63_28

5. Acetate kinase, EC 2.7.2.1, 2.7.2.15
   Acetate + ATP <=> Acetyl phosphate + ADP  (cytosol)
   Genes: k141_28_37 or k141_63_27

6. Succinyl-CoA:acetate CoA transferase, EC 2.8.3.18
   Acetate + Succinyl-CoA <=> Acetyl-CoA + Succinate  (cytosol)
   Genes: k141_127_78

7. 2-alpha-Hydroxyethylthiamine diphosphate lipoamide
   Hydroxy ethyl Thiamin diphosphate + Lipoamide <=> S-Acetyldihydrolipoamide + Thiamine diphosphate  (cytosol)
   Genes: k141_99_28

8. Acetyl-CoA synthetase, EC 6.2.1.1
   Acetate + ATP + CoA => Acetyl-CoA + AMP + Diphosphate  (cytosol)
   Genes: k141_127_136 or k141_91_47

9. Aldose reductase (acetol)
   Acetol cytosol + H+ + NADPH => (S)-Propane-1,2-diol + NADP+  (cytosol)
   Genes: k141_100_6 or k141_154_5

10. Sodium transport out via ABC system, EC 3.6.3.15, 3.6.3.7
   ATP [cytosol] + H2O [cytosol] + Sodium [cytosol] => ADP [cytosol] + H+ [cytosol] + Sodium [extracellular space] + Phosphate [cytosol]
   Genes: k141_125_29 or (k141_132_129 and k141_132_130)

11. Oxaloacetate decarboxylase, EC 1.1.1.38, 1.1.1.40, 4.1.1.3
   H+ + Oxaloacetate => CO2 + Pyruvate  (cytosol)
   Genes: k141_60_90 or k141_65_188

12. D-lactate dehydrogenase, EC 1.1.1.28
   D-Lactate + NAD+ <=> H+ + NADH + Pyruvate  (cytosol)
   Genes: k141_65_30

13. Pyruvate formate lyase, EC 2.3.1.54
   CoA + Pyruvate => Acetyl-CoA + Formate  (cytosol)
   Genes: k141_123_54 or k141_77_114 or (k141_77_113 and k141_77_114)

14. Pyruvate flavodoxin oxidoreductase, EC 1.2.7.-, 1.2.7.1
   CoA + Flavodoxin (oxidized) - obsolete + H+ + Pyruvate => Acetyl-CoA + CO2 + Flavodoxin (reduced) - obsolete  (cytosol)
   Genes: k141_65_237 or (k141_132_50 and k141_65_237)

15. Oxaloacetate decarboxylase sodium pump
   H+ [cytosol] + 2 Sodium [cytosol] + Oxaloacetate [cytosol] => CO2 [cytosol] + 2 Sodium [periplasm] + Pyruvate [cytosol]
   Genes: k141_65_188

16. Alcohol dehydrogenase  reverse rxn  acetaldehyde   ethanol, EC 1.1.1.1, 1.1.1.71
   Acetaldehyde + H+ + NADH <=> Ethanol + NAD+  (cytosol)
   Genes: k141_100_28 or k141_63_102 or k141_91_66 or k141_93_3

17. Alcohol dehydrogenase (ethanol), EC 1.1.1.1, 1.1.1.71
   Ethanol + NAD+ <=> Acetaldehyde + H+ + NADH  (cytosol)
   Genes: k141_100_28 or k141_100_6 or k141_76_42 or k141_91_66 or k141_93_3

18. D-Lactaldehyde NAD+ oxidoreductase (glutathione-formylating)
   Reduced glutathione + D-Lactaldehyde + NAD+ <=> H+ + (R)-S-Lactoylglutathione + NADH  (cytosol)
   Genes: k141_100_28

19. MLG
   Reduced glutathione + H+ + Methylglyoxal => S-lactoyl-glutathione  (cytosol)
   Genes: k141_65_35

20. SLGH
   H2O + S-lactoyl-glutathione => Reduced glutathione + 2 H+ + D-Lactate  (cytosol)
   Genes: k141_70_15

Subsystem: Pyruvate metabolism